A KEGG organism pathway
Organism: Acidovorax carolinensis P4 (Prokaryotes > Bacteria > Betaproteobacteria > Acidovorax)
Derived from the reference map by orthology, which does not show that the pathway is active here.
Only part of this genome's gene assignments is listed here.

## Reaction sequence 1
1. L-Glutamate => gamma-L-Glutamyl-L-cysteine. ATP + L-Glutamate + L-Cysteine <=> ADP + Orthophosphate + gamma-L-Glutamyl-L-cysteine (R00894, EC 6.3.2.2). Catalysed by glutamate---cysteine ligase: CBP36_06840, CBP36_17815.
2. gamma-L-Glutamyl-L-cysteine => Glutathione. ATP + gamma-L-Glutamyl-L-cysteine + Glycine <=> ADP + Orthophosphate + Glutathione (R00497, EC 6.3.2.3). Catalysed by glutathione synthase: CBP36_17800.

## Further reactions
  Cys-Gly => Glycine + L-Cysteine. Cys-Gly + H2O <=> L-Cysteine + Glycine (R00899, EC 3.4.11.1, 3.4.11.2). Catalysed by leucyl aminopeptidase: CBP36_09045; aminopeptidase N: CBP36_12335.
  RX + Glutathione => R-S-Glutathione. RX + Glutathione <=> Halide + R-S-Glutathione (R03522, EC 2.5.1.18). Catalysed by glutathione S-transferase: CBP36_00215, CBP36_01045, CBP36_02835, CBP36_05785, CBP36_10740, CBP36_16640, CBP36_17035.
  R-S-Cysteinylglycine => S-Substituted L-cysteine + Glycine. R-S-Cysteinylglycine + H2O <=> S-Substituted L-cysteine + Glycine (R04951, EC 3.4.11.1, 3.4.11.2). Catalysed by leucyl aminopeptidase: CBP36_09045; aminopeptidase N: CBP36_12335.
  NADP+ => NADPH. Isocitrate + NADP+ <=> 2-Oxoglutarate + CO2 + NADPH + H+ (R00267, EC 1.1.1.42). Catalysed by isocitrate dehydrogenase: CBP36_09130, CBP36_09135.
  Putrescine => Spermidine. S-Adenosylmethioninamine + Putrescine <=> 5'-Methylthioadenosine + Spermidine (R01920, EC 2.5.1.16). Catalysed by spermidine synthase: CBP36_16795, CBP36_18340.
  Cadaverine => Aminopropylcadaverine. S-Adenosylmethioninamine + Cadaverine <=> 5'-Methylthioadenosine + Aminopropylcadaverine (R08359, EC 2.5.1.16). Catalysed by spermidine synthase: CBP36_16795, CBP36_18340.

The pathway described above: Glutathione metabolism - Acidovorax carolinensis P4
KEGG pathway acip00480
Class: Metabolism > Metabolism of other amino acids

## Modules complete in this genome
  Glutathione biosynthesis, glutamate => glutathione (M00118)
